AGORA2 Rahnella aquatilis DLL7529: Aminosugar metabolism
Organism: Rahnella aquatilis DLL7529
11 reactions and 10 genes.

1. N-acetylmannosamine 6-phosphate epimerase, EC 5.1.3.9
   N-acetyl-D-mannosamine 6-phosphate(2-) ⇌ N-acetyl-D-glucosamine 6-phosphate(2-)  (cytosol)
   Genes: C2125_RS10935

2. N-Acetylglucosamine-6-Phosphate Deacetylase, EC 3.5.1.25
   N-acetyl-D-glucosamine 6-phosphate(2-) + H2O → Acetate + D-Glucosamine 6-phosphate  (cytosol)
   Genes: C2125_RS00930

3. Glucosamine-6-Phosphate Deaminase, EC 3.5.99.6
   D-Glucosamine 6-phosphate + H2O → D-Fructose 6-phosphate + Ammonium  (cytosol)
   Genes: C2125_RS00925

4. Glutamine-Fructose-6-Phosphate Transaminase, EC 2.6.1.16
   D-Fructose 6-phosphate + L-glutamine → D-Glucosamine 6-phosphate + L-glutamate  (cytosol)
   Genes: C2125_RS06670

5. UDP-N-Acetylglucosamine Diphosphorylase, EC 2.7.7.23
   N-Acetyl-D-glucosamine 1-phosphate + H+ + UTP → Diphosphate + UDP-N-acetyl-alpha-D-glucosamine(2-)  (cytosol)
   Genes: C2125_RS06665 and C2125_RS06665

6. UDP-N-acetylglucosamine 2-epimerase, EC 5.1.3.14
   UDP-N-acetyl-alpha-D-glucosamine(2-) ⇌ UDP-N-acetyl-D-mannosamine  (cytosol)
   Genes: C2125_RS16060

7. UDP-N-acetyl-D-mannosamine oxidoreductase, EC 1.1.1.336
   H2O + 2 NAD+ + UDP-N-acetyl-D-mannosamine → 3 H+ + 2 NADH + UDP-N-acetyl-D-mannosaminouronate  (cytosol)
   Genes: C2125_RS16055

8. UDP-N-acetyl-D-glucosamine 2-epimerase (Hydrolysis), EC 3.2.1.183, 5.1.3.14, 5.1.3.7
   H2O + UDP-N-acetyl-alpha-D-glucosamine(2-) ⇌ N-acetyl-D-mannosamine + H+ + UDP  (cytosol)
   Genes: C2125_RS16060

9. UDP-N-Acetylglucosamine 4-Epimerase, EC 5.1.3.7
   UDP-N-acetyl-alpha-D-glucosamine(2-) ⇌ UDP-N-acetyl-D-galactosamine(2-)  (cytosol)
   Genes: C2125_RS14515 or C2125_RS14515

10. UDP-N-acetylglucosamine acyltransferase, EC 2.3.1.129
   (R)-3-Hydroxytetradecanoyl-[acyl-carrier protein] + UDP-N-acetyl-alpha-D-glucosamine(2-) ⇌ acyl carrier protein + UDP-3-O-(3-hydroxytetradecanoyl)-N-acetylglucosamine  (cytosol)
   Genes: C2125_RS16815

11. UDP-N-acetylglucosamine 1-carboxyvinyltransferase (EC 2.5.1.7)
   Phosphoenolpyruvate + UDP-N-acetyl-alpha-D-glucosamine(2-) ⇌ phosphate + UDP-N-acetyl-3-O-(1-carboxyvinyl)-D-glucosamine  (cytosol)
   Genes: C2125_RS06030